Cardiolipin Biosynthesis CL(18:1(11Z)/20:4(8Z,11Z,14Z,17Z)/20:4(8Z,11Z,14Z,17Z)/20:4(8Z,11Z,14Z,17Z)) (SMP0085248, PW086266)

Organism: Caenorhabditis elegans
Category: Metabolic

Description
Cardiolipin (CL) is an important component of the inner mitochondrial membrane where it constitutes about 20% of the total lipid composition. It is essential for the optimal function of numerous enzymes that are involved in mitochondrial energy metabolism (Wikipedia). Cardiolipin biosynthesis occurs mainly in the mitochondria, but there also exists an alternative synthesis route for CDP-diacylglycerol that takes place in the endoplasmic reticulum. This second route may supplement this pathway. All membrane-localized enzymes are coloured dark green in the image. First, dihydroxyacetone phosphate (or glycerone phosphate) from glycolysis is used by the cytosolic enzyme glycerol-3-phosphate dehydrogenase [NAD(+)] to synthesize sn-glycerol 3-phosphate. Second, the mitochondrial outer membrane enzyme glycerol-3-phosphate acyltransferase esterifies an acyl-group to the sn-1 position of sn-glycerol 3-phosphate to form 1-acyl-sn-glycerol 3-phosphate (lysophosphatidic acid or LPA). Third, the enzyme 1-acyl-sn-glycerol-3-phosphate acyltransferase converts LPA into phosphatidic acid (PA or 1,2-diacyl-sn-glycerol 3-phosphate) by esterifying an acyl-group to the sn-2 position of the glycerol backbone. PA is then transferred to the inner mitochondrial membrane to continue cardiolipin synthesis. Fourth, magnesium-dependent phosphatidate cytidylyltransferase catalyzes the conversion of PA into CDP-diacylglycerol. Fifth, CDP-diacylglycerol--glycerol-3-phosphate 3-phosphatidyltransferase synthesizes phosphatidylglycerophosphate (PGP). Sixth, phosphatidylglycerophosphatase and protein-tyrosine phosphatase dephosphorylates PGP to form phosphatidylglycerol (PG). Last, cardiolipin synthase catalyzes the synthesis of cardiolipin by transferring a phosphatidyl group from a second CDP-diacylglycerol to PG.

Proteins
Probable glycerol-3-phosphate dehydrogenase 2 (gpdh-2, P34517); Probable cardiolipin synthase (CMP-forming) (crls-1, O01916); Uncharacterized protein (F13D11.3, Q19388); CDP-diacylglycerol--glycerol-3-phosphate 3-phosphatidyltransferase (pgs-1, Q9BL79); Phosphatidate cytidylyltransferase (cdgs-1, P53439); Putative 1-acyl-sn-glycerol-3-phosphate acyltransferase acl-1 (acl-1, Q93841); Probable glycerol-3-phosphate acyltransferase, mitochondrial (acl-6, Q22949)

Metabolites
CDP-DG(18:1(11Z)/20:4(8Z,11Z,14Z,17Z)); CDP-DG(20:4(8Z,11Z,14Z,17Z)/20:4(8Z,11Z,14Z,17Z)); CL(18:1(11Z)/20:4(8Z,11Z,14Z,17Z)/20:4(8Z,11Z,14Z,17Z)/20:4(8Z,11Z,14Z,17Z)); Coenzyme A; Cytidine monophosphate; Cytidine triphosphate; Dihydroxyacetone phosphate; Eicosatetraenoyl-CoA; Glycerol 3-phosphate; Hydrogen Ion; LPA(18:1(11Z)/0:0); NAD; NADH; PA(18:1(11Z)/20:4(8Z,11Z,14Z,17Z)); PG(18:1(11Z)/20:4(8Z,11Z,14Z,17Z)); PGP(18:1(11Z)/20:4(8Z,11Z,14Z,17Z)); Phosphate; Pyrophosphate; Water; cis-Vaccenoyl-CoA

Reactions and transport
1. NADH + Dihydroxyacetone phosphate + Hydrogen Ion => NAD + Glycerol 3-phosphate; catalysed by Glycerol-3-phosphate dehydrogenase [NAD(+)], cytoplasmic (gpdh-2)
2. Glycerol 3-phosphate + cis-Vaccenoyl-CoA => Coenzyme A + LPA(18:1(11Z)/0:0); catalysed by Probable glycerol-3-phosphate acyltransferase, mitochondrial (acl-6)
3. Eicosatetraenoyl-CoA + LPA(18:1(11Z)/0:0) => Coenzyme A + PA(18:1(11Z)/20:4(8Z,11Z,14Z,17Z)); catalysed by Putative 1-acyl-sn-glycerol-3-phosphate acyltransferase acl-1 (acl-1)
4. Transport: PA(18:1(11Z)/20:4(8Z,11Z,14Z,17Z)) [Mitochondrial Outer Membrane] => PA(18:1(11Z)/20:4(8Z,11Z,14Z,17Z)) [Mitochondrial Inner Membrane]
5. Cytidine triphosphate + PA(18:1(11Z)/20:4(8Z,11Z,14Z,17Z)) => CDP-DG(18:1(11Z)/20:4(8Z,11Z,14Z,17Z)) + Pyrophosphate; catalysed by Phosphatidate cytidylyltransferase (cdgs-1); EC 2.7.7.41
6. CDP-DG(18:1(11Z)/20:4(8Z,11Z,14Z,17Z)) + Glycerol 3-phosphate => Cytidine monophosphate + PGP(18:1(11Z)/20:4(8Z,11Z,14Z,17Z)); catalysed by CDP-diacylglycerol--glycerol-3-phosphate 3-phosphatidyltransferase (pgs-1); EC 2.7.8.5
7. Water + PGP(18:1(11Z)/20:4(8Z,11Z,14Z,17Z)) => PG(18:1(11Z)/20:4(8Z,11Z,14Z,17Z)) + Phosphate; catalysed by Uncharacterized protein (F13D11.3)
8. PG(18:1(11Z)/20:4(8Z,11Z,14Z,17Z)) + CDP-DG(20:4(8Z,11Z,14Z,17Z)/20:4(8Z,11Z,14Z,17Z)) => Cytidine monophosphate + CL(18:1(11Z)/20:4(8Z,11Z,14Z,17Z)/20:4(8Z,11Z,14Z,17Z)/20:4(8Z,11Z,14Z,17Z)); catalysed by Probable cardiolipin synthase (CMP-forming) (crls-1)

Linked pathways
Glycolysis via Dihydroxyacetone phosphate